Pathway: Mismatch repair - Salmonella enterica subsp. enterica serovar Enteritidis P125109
KEGG pathway set03430
Organism: Salmonella enterica subsp. enterica serovar Enteritidis P125109 (Prokaryotes > Bacteria > Enterobacteria > Salmonella)
Genes are placed on KEGG's reference pathway by orthology. The organism may not use every step.
Class: Genetic Information Processing > Replication and repair

Genes
mutS (SEN2748): DNA mismatch repair protein [K03555]
mutL (SEN4126): DNA mismatch repair protein [K03572]
mutH (SEN2848): DNA mismatch repair protein mutH [K03573]
uvrD (SEN3748): DNA helicase II [K03657; EC 5.6.2.4]
sbcB (SEN2066): exodeoxyribonuclease I [K01141; EC 3.1.11.1]
xseA (SEN2492): Exonuclease VII large subunit. [K03601; EC 3.1.11.6]
xseB (SEN0406): exodeoxyribonuclease small subunit [K03602; EC 3.1.11.6]
exoX (SEN1125): exodeoxyribonuclease X [K10857; EC 3.1.11.-]
recJ (SEN2885): single-stranded DNA-specific exonuclease [K07462; EC 3.1.-.-]
ssb (SEN4025): single-strand DNA-binding protein [K03111]
dnaE (SEN0238): DNA polymerase III, alpha chain [K02337; EC 2.7.7.7]
dnaN (SEN3654): DNA polymerase III beta-subunit [K02338; EC 2.7.7.7]
dnaX (SEN0465): DNA polymerase III subunits gamma and tau [K02343; EC 2.7.7.7]
holA (SEN0615): DNA polymerase III, delta subunit [K02340; EC 2.7.7.7]
holB (SEN1848): DNA polymerase III, delta' subunit [K02341; EC 2.7.7.7]
dnaQ (SEN0266): DNA polymerase III epsilon subunit [K02342; EC 2.7.7.7]
holE (SEN1127): DNA polymerase III, theta subunit [K02345; EC 2.7.7.7]
holC (SEN4229): DNA polymerase III, chi subunit [K02339; EC 2.7.7.7]
holD (SEN4319): DNA polymerase III, psi subunit [K02344; EC 2.7.7.7]
yicF (SEN3561): putative DNA ligase [K01972; EC 6.5.1.2]
lig (SEN2408): DNA ligase [K01972; EC 6.5.1.2]
SEN1950: putative DNA methylase [K06223; EC 2.1.1.72]
dam (SEN3310): DNA adenine methylase [K06223; EC 2.1.1.72]
